# De Novo Triacylglycerol Biosynthesis TG(18:0/20:4(5Z,8Z,11Z,14Z)/20:3(5Z,8Z,11Z)) (SMP0018633, PW019508)

Organism: Homo sapiens
Category: Metabolite Pathway / Metabolic

## Description
A triglyceride (TG, triacylglycerol, TAG, or triacylglyceride) is an ester derived from glycerol and three fatty acids. Triglycerides are the main constituents of body fat in humans and other animals, as well as vegetable fat. They are also present in the blood to enable the bidirectional transference of adipose fat and blood glucose from the liver, and are a major component of human skin oils. (Wikipedia) De novo biosynthesis of triglycerides is also known as the phosphatidic acid pathway, and it is mainly associated with the liver and adipose tissue. All membrane-localized enzymes are coloured dark green in the image. First, dihydroxyacetone phosphate (or glycerone phosphate) from glycolysis is used by the cytosolic enzyme glycerol-3-phosphate dehydrogenase [NAD(+)] to synthesize sn-glycerol 3-phosphate. Second, the mitochondrial outer membrane enzyme glycerol-3-phosphate acyltransferase esterifies an acyl-group to the sn-1 position of sn-glycerol 3-phosphate to form 1-acyl-sn-glycerol 3-phosphate (lysophosphatidic acid or LPA). The next three steps are localized to the endoplasmic reticulum membrane. The enzyme 1-acyl-sn-glycerol-3-phosphate acyltransferase converts LPA into phosphatidic acid (1,2-diacyl-sn-glycerol 3-phosphate) by esterifying an acyl-group to the sn-2 position of the glycerol backbone. Next, magnesium-dependent phosphatidate phosphatase catalyzes the conversion of phosphatidic acid into diacylglycerol. Last, the enzyme diacylglycerol O-acyltransferase synthesizes triacylglycerol from diacylglycerol and a fatty acyl-CoA.

## Proteins
Glycerol-3-phosphate acyltransferase 1, mitochondrial (GPAM, Q9HCL2); Glycerol-3-phosphate dehydrogenase [NAD(+)], cytoplasmic (GPD1, P21695); 1-acyl-sn-glycerol-3-phosphate acyltransferase alpha (AGPAT1, Q99943); Diacylglycerol O-acyltransferase 1 (DGAT1, O75907); Phosphatidate phosphatase LPIN1 (LPIN1, Q14693)

## Metabolites
Arachidonyl-CoA; Coenzyme A; DG(18:0/20:4(5Z,8Z,11Z,14Z)/0:0); Dihydroxyacetone phosphate; Glycerol 3-phosphate; Hydrogen Ion; LPA(18:0/0:0); Meadoyl-CoA; NAD; NADH; PA(18:0/20:4(5Z,8Z,11Z,14Z)); Phosphate; Stearoyl-CoA; TG(18:0/20:4(5Z,8Z,11Z,14Z)/20:3(5Z,8Z,11Z)); Water

## Reactions
1. NADH + Dihydroxyacetone phosphate + Hydrogen Ion => NAD + Glycerol 3-phosphate; catalysed by Glycerol-3-phosphate dehydrogenase [NAD(+)], cytoplasmic (GPD1)
2. Stearoyl-CoA + Glycerol 3-phosphate => Coenzyme A + LPA(18:0/0:0); catalysed by Glycerol-3-phosphate acyltransferase 1, mitochondrial (GPAM)
3. LPA(18:0/0:0) + Arachidonyl-CoA => Coenzyme A + PA(18:0/20:4(5Z,8Z,11Z,14Z)); catalysed by 1-acyl-sn-glycerol-3-phosphate acyltransferase alpha (AGPAT1)
4. Water + PA(18:0/20:4(5Z,8Z,11Z,14Z)) => DG(18:0/20:4(5Z,8Z,11Z,14Z)/0:0) + Phosphate; catalysed by Phosphatidate phosphatase LPIN1 (LPIN1)
5. DG(18:0/20:4(5Z,8Z,11Z,14Z)/0:0) + Meadoyl-CoA => Coenzyme A + TG(18:0/20:4(5Z,8Z,11Z,14Z)/20:3(5Z,8Z,11Z)); catalysed by Diacylglycerol O-acyltransferase 1 (DGAT1)

## Linked pathways
Glycolysis via Dihydroxyacetone phosphate

## References
PMID 18238778, PMID 21873652, PMID 16214399, PMID 8944226, PMID 24549054, PMID 7772607, PMID 14702039, PMID 17974005